One subsystem of 359786.13 (emmamglass/PATHGENN), a genome-scale metabolic model of Staphylococcus aureus subsp. aureus JH9: 14 reactions and 11 genes.
The model file names no subsystems; reactions are grouped by the subsystem or pathway that their identifiers have in BiGG, VMH, KEGG or MetaCyc, so a group may be only a fragment of its pathway.
Gene identifiers with a prefix, such as sau:SA0512, appear to be sequence matches in KEGG and can belong to other species.

1. Valine Transaminase, EC 2.6.1.42, 2.6.1.6
   L-Valine + 2-Oxoglutarate ⇌ 3-Methyl-2-oxobutanoate + L-Glutamate  (cytosol)
   Genes: sau:SA0512

2. Isoleucine Transaminase, EC 2.6.1.42
   L-Isoleucine + 2-Oxoglutarate ⇌ 3MOP + L-Glutamate  (cytosol)
   Genes: sau:SA0512

3. BRANCHED-CHAINAMINOTRANSFERLEU-RXN, EC 2.6.1.42, 2.6.1.6, 2.6.1.67
   L-Leucine + 2-Oxoglutarate ⇌ 4MOP + L-Glutamate  (cytosol)
   Genes: sau:SA0512

4. 3-methyl-2-oxobutanoate dehydrogenase, 4-Methyl-2-oxopentanoate transforming, EC 1.2.4.4
   TPP + H+ + 4MOP ⇌ 3-Methyl-1-hydroxybutyl-TPP + CO2  (cytosol)
   Genes: sta:STHERM_c19760 or sau:SA1348 or sah:SaurJH1_1608

5. 3-methyl-2-oxobutanoate dehydrogenase, 3-Methyl-2-oxopentanoate transforming, EC 1.2.4.4
   TPP + H+ + 3MOP ⇌ 2-Methyl-1-hydroxybutyl-TPP + CO2  (cytosol)
   Genes: sta:STHERM_c19760 or sau:SA1348 or sah:SaurJH1_1608

6. 3-methyl-2-oxobutanoate dehydrogenase, EC 1.2.4.4
   TPP + H+ + 3-Methyl-2-oxobutanoate ⇌ CO2 + 2-Methyl-1-hydroxypropyl-TPP  (cytosol)
   Genes: sta:STHERM_c19760 or sau:SA1348 or sah:SaurJH1_1608

7. 3-methyl-2-oxobutanoate dehydrogenase, 2-Methyl-1-hydroxypropyl-ThPP transforming, EC 1.2.4.4
   2-Methyl-1-hydroxypropyl-TPP + Lipoamide ⇌ TPP + S-(2-Methylpropionyl)-dihydrolipoamide  (cytosol)
   Genes: sta:STHERM_c19760 or sau:SA1348 or sah:SaurJH1_1608

8. Dihydrolipoyllysine-Residue (2-Methylpropanoyl)Transferase, Isobutyryl-Coa Forming, EC 2.3.1.168
   CoA + S-(2-Methylpropionyl)-dihydrolipoamide ⇌ Isobutyryl-CoA + Dihydrolipoamide  (cytosol)
   Genes: sau:SA1346

9. (S)-Methylmalonate semialdehyde:NAD+ oxidoreductase, EC 1.2.1.3
   3-Oxo-2-methylpropanoate + H2O + NAD ⇌ Methylmalonate + NADH + 2 H+  (cytosol)
   Genes: sau:SA0162 or sau:SA1924 or sah:SaurJH1_2010

10. Acetyl-Coa C-Acyltransferase, EC 2.3.1.16, 2.3.1.9
   2-Methylacetoacetyl-CoA + CoA ⇌ Acetyl-CoA + Propionyl-CoA  (cytosol)
   Genes: sah:SaurJH1_0221

11. 3-Hydroxy-2-methylpropanoate:NAD+ oxidoreductase, EC 1.1.1.31, 1.1.1.35
   (2R)-3-hydroxy-2-methylpropanoate + NAD ⇌ (2S)-2-methyl-3-oxopropanoate + NADH + H+  (cytosol)
   Genes: rhj:HZY79_16025

12. (S)-3-Hydroxyisobutyryl-CoA hydro-lyase, EC 4.2.1.17
   Methacrylyl-CoA + H2O ⇌ (S)-3-Hydroxyisobutyryl-CoA  (cytosol)
   Genes: dex:HWD60_13890

13. Enoyl-Coa Hydratase, 3-Hydroxyisovaleryl-Coa Forming, EC 4.2.1.17
   H2O + Dimethylacryloyl-CoA ⇌ 3-Hydroxyisovaleryl-CoA  (cytosol)
   Genes: dex:HWD60_13890

14. Unsaturated Acyl-Coa Hydratase, EC 4.2.1.17
   2-methyl-3-hydroxy-butyryl-CoA ⇌ Tiglyl-CoA + H2O  (cytosol)
   Genes: dex:HWD60_13890

Genes: sau:SA0512, sau:SA0162, sau:SA1924, sah:SaurJH1_2010, sta:STHERM_c19760, sau:SA1348, sah:SaurJH1_1608, sah:SaurJH1_0221, rhj:HZY79_16025, sau:SA1346, dex:HWD60_13890

Subsystem: Valine, leucine and isoleucine degradation